Pathway: alpha-Linolenic acid metabolism - Aquimarina sp. ERC-38
KEGG pathway aqe00592
Organism: Aquimarina sp. ERC-38 (Prokaryotes > Bacteria > Bacteroidota > Aquimarina)
The steps and any description are KEGG's general ones. This genome's genes are matched to them by orthology.
Class: Metabolism > Lipid metabolism

[Reactions]
* 3-Oxo-OPC8-CoA => OPC6-CoA. OPC6-CoA + Acetyl-CoA <=> CoA + 3-Oxo-OPC8-CoA (R07891, EC 2.3.1.16). Catalysed by acetyl-CoA acyltransferase: NBT05_16310.
* 3-Oxo-OPC6-CoA => OPC4-CoA. OPC4-CoA + Acetyl-CoA <=> CoA + 3-Oxo-OPC6-CoA (R07895, EC 2.3.1.16). Catalysed by acetyl-CoA acyltransferase: NBT05_16310.
* 3-Oxo-OPC4-CoA => (+)-7-Isojasmonic acid CoA. (+)-7-Isojasmonic acid CoA + Acetyl-CoA <=> CoA + 3-Oxo-OPC4-CoA (R07899, EC 2.3.1.16). Catalysed by acetyl-CoA acyltransferase: NBT05_16310.
